beta-Alanine metabolism in Bacillus amyloliquefaciens XH7
Subsystem of Path2Models BMID000000140388, a genome-scale metabolic model of Bacillus amyloliquefaciens XH7. It holds 7 reactions and 6 genes.
The model assigns no subsystems; reactions are grouped by the KEGG pathway of their KEGG reaction, so a group may be only a fragment of its pathway. Arrows are two-way because the pipeline did not curate directions.

reaction | equation | compartment | EC | gene rule | PMID
MNXR4895_i: S-adenosylmethioninamine:spermidine 3-aminopropyltransferase | H(+) + 5'-S-methyl-5'-thioadenosine + spermine(4+) <=> spermidine(3+) + S-adenosylmethioninaminium | intracellular | 2.5.1.16, 2.5.1.22 | BAXH7_03876 | -
MNXR4088_i: (R)-Pantoate:beta-alanine ligase (AMP-forming) | H(+) + diphosphate(3-) + AMP + (R)-pantothenate <=> beta-alanine zwitterion + ATP + (R)-pantoate | intracellular | 6.3.2.1 | BAXH7_01204 | -
MNXR32735_i: beta-alanine:2-oxoglutarate aminotransferase | 3-oxopropanoate + L-glutamate <=> beta-alanine zwitterion + 2-oxoglutarate | intracellular | 2.6.1.19, 2.6.1.55 | BAXH7_00162 or BAXH7_00376 | -
MNXR855_i: L-aspartate 1-carboxy-lyase (beta-alanine-forming) | H(+) + L-aspartate(1-) <=> CO(2) + beta-alanine zwitterion | intracellular | 4.1.1.11, 4.1.1.15 | BAXH7_01205 | -
MNXR738_i: L-Alanine:3-oxopropanoate aminotransferase | 3-oxopropanoate + L-alanine zwitterion <=> beta-alanine zwitterion + pyruvate | intracellular | 2.6.1.18 | BAXH7_00162 or BAXH7_00376 | -
MNXR3607_i: 3-Oxopropanoate:NAD+ oxidoreductase (decarboxylating, CoA-acetylating) | CoA + 3-oxopropanoate + NAD(+) <=> NADH(2-) + CO(2) + acetyl-CoA(4-) | intracellular | 1.2.1.-, 1.2.1.18, 1.2.1.27 | BAXH7_04109 | -
MNXR5704_i: 3-Oxopropanoate:NADP+ oxidoreductase (decarboxylating, CoA-acetylating) | CO(2) + acetyl-CoA(4-) + NADPH <=> CoA + 3-oxopropanoate + NADP(+) | intracellular | 1.2.1.-, 1.2.1.18 | BAXH7_04109 | -